One subsystem of 1496.5450.PATRIC.KEGGprot.bhi (csbl/cdifficile_diet_interactions), a genome-scale metabolic model of an organism or community that the file does not name: 4 reactions and 4 genes.
The model file names no subsystems; reactions are grouped by the subsystem or pathway that their identifiers have in BiGG, VMH, KEGG or MetaCyc, so a group may be only a fragment of its pathway.
Gene identifiers with a prefix, such as bce:BC4378, appear to be sequence matches in KEGG and can belong to other species.

1. S-Adenosyl-L-Methionine:Caffeoyl-Coa 3-O-Methyltransferase, EC 2.1.1.104
   5-Hydroxyferuloyl-CoA + S-Adenosyl-L-methionine <=> Sinapoyl-CoA + S-Adenosyl-homocysteine + H+  (cytosol)
   Genes: bce:BC4378

2. phenylacrylic acid decarboxylase, EC 4.1.1.-
   4-Coumarate + H+ => 4-Vinylphenol + CO2  (cytosol)
   Genes: din:Selin_2041

3. rxn02415, EC 4.1.1.-
   Caffeate + H+ => 3,4-Dihydroxystyrene + CO2  (cytosol)
   Genes: din:Selin_2041

4. Beta-D-Glucosyl-2-Coumarinate Glucohydrolase, EC 3.2.1.21
   beta-D-Glucosyl-2-coumarinate + H2O <=> 2-Coumarinate + beta-D-Glucose  (cytosol)
   Genes: now:GBF35_11770 or noa:BKM31_32915

Genes: bce:BC4378, din:Selin_2041, now:GBF35_11770, noa:BKM31_32915

Subsystem: Phenylpropanoid biosynthesis